guanosine deoxyribonucleotides de novo biosynthesis II in an organism or community that the file does not name
Subsystem of bin_196 (David-Lee86/min-com-choc), a genome-scale metabolic model of an organism or community that the file does not name. It holds 4 reactions and 7 genes.

1. RXN0-746
   formate + GTP + H+ => dGTP + CO2 + H2O  (cytosol)
   Genes: bin_196_contig94_7746_9155_+

2. GDPREDUCT-RXN
   GDP + a reduced thioredoxin => dGDP + an oxidized thioredoxin + H2O  (cytosol)
   Genes: (bin_196_contig105_1709_1888_-) or (bin_196_contig105_1159_1518_-) or (bin_196_contig105_1918_2181_-) or (bin_196_contig105_2390_3730_-) or (bin_196_contig105_2182_2424_-)

3. ATP:nucleoside-diphosphate phosphatransferase (DGDPKIN-RXN)
   ATP + dGDP => ADP + dGTP  (cytosol)
   Genes: bin_196_contig97_2872_3303_+

4. RXN0-748
   GDP + a reduced NrdH glutaredoxin-like protein => dGDP + an oxidized NrdH glutaredoxin-like protein + H2O  (cytosol)
   Genes: (bin_196_contig105_1709_1888_-) or (bin_196_contig105_1159_1518_-) or (bin_196_contig105_1918_2181_-) or (bin_196_contig105_2390_3730_-) or (bin_196_contig105_2182_2424_-)